KBase model GCF_000008365.1: Alanine, aspartate and glutamate metabolism
Organism: Mycoplasma mobile 163K
6 reactions and 1 gene.
The model file names no subsystems; reactions are grouped by the subsystem or pathway that their identifiers have in BiGG, VMH, KEGG or MetaCyc, so a group may be only a fragment of its pathway.

1. L-Alanine:NAD+ oxidoreductase (deaminating), EC 1.4.1.1
   H2O + NAD + L-Alanine <-> NADH + NH3 + Pyruvate + H+  (cytosol)
   Genes: MMOB_RS00545

2. L-Glutamate:NADP+ oxidoreductase (deaminating), EC 1.4.1.3, 1.4.1.4
   NADPH + NH3 + 2-Oxoglutarate + H+ -> H2O + NADP + L-Glutamate  (cytosol)

3. L-aspartate 4-carboxy-lyase (L-alanine-forming), EC 4.1.1.12
   CO2 + L-Alanine -> L-Aspartate + H+  (cytosol)

4. L-Aspartate:2-oxoglutarate aminotransferase, EC 2.6.1.1
   2-Oxoglutarate + L-Aspartate -> L-Glutamate + Oxaloacetate  (cytosol)

5. L-Aspartate ammonia-lyase, EC 3.5.1.38, 4.3.1.1
   L-Aspartate -> NH3 + Fumarate  (cytosol)

6. N-Carbamoyl-L-aspartate amidohydrolase, EC 3.5.1.7
   CO2 + NH3 + L-Aspartate -> H2O + 2 H+ + N-Carbamoyl-L-aspartate  (cytosol)